Pyrimidine metabolism - Methylobacterium sp. CLZ
KEGG pathway mecl00240
Organism: Methylobacterium sp. CLZ (Prokaryotes > Bacteria > Alphaproteobacteria > Methylobacterium)
Genes are placed on KEGG's reference pathway by orthology. The organism may not use every step.
Only part of this genome's gene assignments is listed here.
Class: Metabolism > Nucleotide metabolism

Pyrimidine ribonucleotide biosynthesis, UMP => UDP/UTP,CDP/CTP (module M00052, complete in this genome)
1) UMP <=> UDP. ATP + UMP <=> ADP + UDP (R00158, EC 2.7.4.22). Catalysed by uridylate kinase: CLZ_09280.
2) UDP <=> UTP. ATP + UDP <=> ADP + UTP (R00156, EC 2.7.4.6). Catalysed by nucleoside-diphosphate kinase: CLZ_08965.
3) UTP => CTP. ATP + UTP + Ammonia <=> ADP + Orthophosphate + CTP (R00571, EC 6.3.4.2). Catalysed by CTP synthase: CLZ_23400. Alternatively: ATP + UTP + L-Glutamine + H2O <=> ADP + Orthophosphate + CTP + L-Glutamate (R00573, EC 6.3.4.2). Catalysed by CTP synthase: CLZ_23400.
4) CTP <=> CDP. ATP + CDP <=> ADP + CTP (R00570, EC 2.7.4.6). Catalysed by nucleoside-diphosphate kinase: CLZ_08965.

De novo pyrimidine biosynthesis, glutamine (+ PRPP) => UMP (module M00051, partly present)
1) L-Glutamine => Carbamoyl phosphate. 2 ATP + L-Glutamine + HCO3- + H2O <=> 2 ADP + Orthophosphate + L-Glutamate + Carbamoyl phosphate (R00575, EC 6.3.5.5). Catalysed by carbamoyl-phosphate synthase large subunit: carB (CLZ_04830); carbamoyl-phosphate synthase small subunit: carA (CLZ_02590).
2) Carbamoyl phosphate => N-Carbamoyl-L-aspartate. Carbamoyl phosphate + L-Aspartate <=> Orthophosphate + N-Carbamoyl-L-aspartate (R01397, EC 2.1.3.2). Catalysed by aspartate carbamoyltransferase catalytic subunit: CLZ_15290.
3) N-Carbamoyl-L-aspartate <=> (S)-Dihydroorotate. (S)-Dihydroorotate + H2O <=> N-Carbamoyl-L-aspartate (R01993, EC 3.5.2.3). Catalysed by dihydroorotase: CLZ_21275.
4) (S)-Dihydroorotate <=> Orotate. (S)-Dihydroorotate + Quinone <=> Orotate + Hydroquinone (R01868, EC 1.3.5.2). Catalysed by dihydroorotate dehydrogenase: CLZ_09395.
5) Orotate + 5-Phospho-alpha-D-ribose 1-diphosphate <=> Orotidine 5'-phosphate. Orotidine 5'-phosphate + Diphosphate <=> Orotate + 5-Phospho-alpha-D-ribose 1-diphosphate (R01870, EC 2.4.2.10). Catalysed by orotate phosphoribosyltransferase: CLZ_14745.
6) Orotidine 5'-phosphate => UMP. Orotidine 5'-phosphate <=> UMP + CO2 (R00965, EC 4.1.1.23). Catalysed by orotidine-5'-phosphate decarboxylase: pyrF (CLZ_06965).

Pyrimidine deoxyribonucleotide biosynthesis, UDP => dTTP (module M00938, partly present)
1) UDP => dUDP. dUDP + Thioredoxin disulfide + H2O <=> Thioredoxin + UDP (R02018, EC 1.17.4.1). Catalysed by ribonucleoside-diphosphate reductase alpha chain: CLZ_04905.
2) dUDP <=> dUTP. ATP + dUDP <=> ADP + dUTP (R02331, EC 2.7.4.6). Catalysed by nucleoside-diphosphate kinase: CLZ_08965.
3) dUTP => dUMP. dUTP + H2O <=> dUMP + Diphosphate (R02100, EC 3.6.1.23). Catalysed by dUTP diphosphatase: CLZ_06990.
4) dUMP => dTMP. dUMP + 5,10-Methylenetetrahydrofolate <=> Dihydrofolate + dTMP (R02101, EC 2.1.1.45). Catalysed by thymidylate synthase: CLZ_12075.
5) dTMP => dTDP. ATP + dTMP <=> ADP + dTDP (R02094, EC 2.7.4.9). Catalysed by dTMP kinase: CLZ_20685.
6) dTDP <=> dTTP. ATP + dTDP <=> ADP + dTTP (R02093, EC 2.7.4.6). Catalysed by nucleoside-diphosphate kinase: CLZ_08965.

Deoxyribonucleotide biosynthesis, ADP/GDP/CDP/UDP => dATP/dGTP/dCTP/dUTP (module M00053, partly present)
1) ADP => dADP. dADP + Thioredoxin disulfide + H2O <=> Thioredoxin + ADP (R02017, EC 1.17.4.1). Catalysed by ribonucleoside-diphosphate reductase alpha chain: CLZ_04905.
2) dADP => dATP. ATP + dADP <=> ADP + dATP (R01137, EC 2.7.4.6). Catalysed by nucleoside-diphosphate kinase: CLZ_08965.
3) New starting compound: GDP => dGDP. dGDP + Thioredoxin disulfide + H2O <=> GDP + Thioredoxin (R02019, EC 1.17.4.1). Catalysed by ribonucleoside-diphosphate reductase alpha chain: CLZ_04905.
4) dGDP => dGTP. ATP + dGDP <=> ADP + dGTP (R01857, EC 2.7.4.6). Catalysed by nucleoside-diphosphate kinase: CLZ_08965.
5) New starting compound: CDP => dCDP. dCDP + Thioredoxin disulfide + H2O <=> Thioredoxin + CDP (R02024, EC 1.17.4.1). Catalysed by ribonucleoside-diphosphate reductase alpha chain: CLZ_04905.
6) dCDP <=> dCTP. ATP + dCDP <=> ADP + dCTP (R02326, EC 2.7.4.6). Catalysed by nucleoside-diphosphate kinase: CLZ_08965.
7) New starting compound: UDP => dUDP. Reaction R02018 (CLZ_04905), as in step 1 of module M00938.
8) dUDP <=> dUTP. Reaction R02331 (CLZ_08965), as in step 2 of module M00938.

Further reactions
- 3-Ureidopropionate => beta-Alanine. 3-Ureidopropionate + H2O <=> beta-Alanine + CO2 + Ammonia (R00905, EC 3.5.1.6). Catalysed by beta-ureidopropionase / N-carbamoyl-L-amino-acid hydrolase: CLZ_18010.
- (R)-3-Ureidoisobutyrate => (R)-3-Amino-2-methylpropanoate. (R)-3-Ureidoisobutyrate + H2O <=> (R)-3-Amino-2-methylpropanoate + CO2 + Ammonia (R04666, EC 3.5.1.6). Catalysed by beta-ureidopropionase / N-carbamoyl-L-amino-acid hydrolase: CLZ_18010.
- Uracil => (Z)-3-Ureidoacrylate peracid. Uracil + Reduced FMN + Oxygen <=> (Z)-3-Ureidoacrylate peracid + FMN (R09936, EC 1.14.99.46). Catalysed by flavin reductase: CLZ_13840.
- Uracil => UMP. UMP + Diphosphate <=> Uracil + 5-Phospho-alpha-D-ribose 1-diphosphate (R00966, EC 2.4.2.9). Catalysed by uracil phosphoribosyltransferase: CLZ_07880.
- UMP => Uridine. UMP + H2O <=> Uridine + Orthophosphate (R00963, EC 3.1.3.5). Catalysed by 5'/3'-nucleotidase: surE (CLZ_20930); 5'-nucleotidase / UDP-sugar diphosphatase: CLZ_06720.
- dUMP => dUDP. ATP + dUMP <=> ADP + dUDP (R02098, EC 2.7.4.9). Catalysed by dTMP kinase: CLZ_20685.
- dUMP => Deoxyuridine. dUMP + H2O <=> Deoxyuridine + Orthophosphate (R02102, EC 3.1.3.5, 3.1.3.89). Catalysed by 5'/3'-nucleotidase: surE; 5'-nucleotidase: CLZ_21290; 5'-nucleotidase / UDP-sugar diphosphatase: CLZ_06720.
- Deoxyuridine <=> Uracil. Deoxyuridine + Orthophosphate <=> Uracil + 2-Deoxy-D-ribose 1-phosphate (R02484, EC 2.4.2.4). Catalysed by thymidine phosphorylase: deoA (CLZ_13545).
- dTMP => Thymidine. dTMP + H2O <=> Thymidine + Orthophosphate (R01569, EC 3.1.3.5, 3.1.3.89). Catalysed by 5'/3'-nucleotidase: surE; 5'-nucleotidase: CLZ_21290; 5'-nucleotidase / UDP-sugar diphosphatase: CLZ_06720.
- Thymidine <=> Thymine + 2-Deoxy-D-ribose 1-phosphate. Thymidine + Orthophosphate <=> Thymine + 2-Deoxy-D-ribose 1-phosphate (R01570, EC 2.4.2.4). Catalysed by thymidine phosphorylase: deoA.
- dTTP => dTMP. dTTP + H2O <=> dTMP + Diphosphate (R11323, EC 3.6.1.9, 3.6.1.-). Catalysed by nucleoside triphosphate diphosphatase: mazG (CLZ_19290); nucleoside triphosphate pyrophosphatase: maf (CLZ_06810), CLZ_11910.
- UTP => UMP. UTP + H2O <=> UMP + Diphosphate (R00662, EC 3.6.1.9, 3.6.1.-). Catalysed by nucleoside triphosphate diphosphatase: mazG; nucleoside triphosphate pyrophosphatase: maf, CLZ_11910.
- CTP => CMP. CTP + H2O <=> CMP + Diphosphate (R00515, EC 3.6.1.9, 3.6.1.-). Catalysed by nucleoside triphosphate diphosphatase: mazG; nucleoside triphosphate pyrophosphatase: maf, CLZ_11910.
- CMP => Cytidine. CMP + H2O <=> Cytidine + Orthophosphate (R00511, EC 3.1.3.5). Catalysed by 5'/3'-nucleotidase: surE; 5'-nucleotidase / UDP-sugar diphosphatase: CLZ_06720.
- CMP <=> CDP. ATP + CMP <=> ADP + CDP (R00512, EC 2.7.4.25). Catalysed by CMP/dCMP kinase: CLZ_09525.
- dCMP => Deoxycytidine. dCMP + H2O <=> Deoxycytidine + Orthophosphate (R01664, EC 3.1.3.5, 3.1.3.89). Catalysed by 5'/3'-nucleotidase: surE; 5'-nucleotidase: CLZ_21290; 5'-nucleotidase / UDP-sugar diphosphatase: CLZ_06720.
- dCMP <=> dCDP. ATP + dCMP <=> ADP + dCDP (R01665, EC 2.7.4.25). Catalysed by CMP/dCMP kinase: CLZ_09525.
- 2'-Deoxy-5-hydroxymethylcytidine-5'-diphosphate => 2'-Deoxy-5-hydroxymethylcytidine-5'-triphosphate. 2'-Deoxy-5-hydroxymethylcytidine-5'-diphosphate + ATP <=> 2'-Deoxy-5-hydroxymethylcytidine-5'-triphosphate + ADP (R00139, EC 2.7.4.6). Catalysed by nucleoside-diphosphate kinase: CLZ_08965.
- Deoxycytidine => Deoxyuridine. Deoxycytidine + H2O <=> Deoxyuridine + Ammonia (R02485, EC 3.5.4.5). Catalysed by cytidine deaminase: CLZ_13560.
- dCTP => dUTP. dCTP + H2O <=> dUTP + Ammonia (R02325, EC 3.5.4.13). Catalysed by dCTP deaminase: CLZ_01830.
- Cytidine => Uridine. Cytidine + H2O <=> Uridine + Ammonia (R01878, EC 3.5.4.5). Catalysed by cytidine deaminase: CLZ_13560.
- 2',3'-Cyclic UMP => 3'-UMP. 2',3'-Cyclic UMP + H2O <=> 3'-UMP (R03538, EC 3.1.4.16). Catalysed by 2',3'-cyclic-nucleotide 2'-phosphodiesterase: CLZ_10715.
- 3'-UMP => Uridine. 3'-UMP + H2O <=> Uridine + Orthophosphate (R01877, EC 3.1.3.6). Catalysed by 5'/3'-nucleotidase: surE.
- 2',3'-Cyclic CMP => 3'-CMP. 2',3'-Cyclic CMP + H2O <=> 3'-CMP (R03929, EC 3.1.4.16). Catalysed by 2',3'-cyclic-nucleotide 2'-phosphodiesterase: CLZ_10715.
- 3'-CMP => Cytidine. 3'-CMP + H2O <=> Cytidine + Orthophosphate (R02370, EC 3.1.3.6). Catalysed by 5'/3'-nucleotidase: surE.

Modules complete in this genome
- Pyrimidine ribonucleotide biosynthesis, UMP => UDP/UTP,CDP/CTP (M00052)
